Maribacter_algarum (AuReMe/HoloInteract): NADPH repair (prokaryotes)
Organism: Maribacter algarum (ex Zhang et al. 2020)
3 reactions and 1 gene.

- NADPH + H2O → (R)-NADPHX in the cytosol. RXN-20456, no gene assigned.
- NADPH + H2O → (S)-NADPHX in the cytosol. RXN-20457, no gene assigned.
- (S)-NADPHX + ADP → NADPH + AMP + phosphate + H+ in the cytosol. ADP-dependent NAD(P)H-hydrate dehydratase, encoded by FEE95_RS14515.